One subsystem of KBase model GCF_000757785.1, a genome-scale metabolic model of Pluralibacter gergoviae: 10 reactions and 24 genes.
The model file names no subsystems; reactions are grouped by the subsystem or pathway that their identifiers have in BiGG, VMH, KEGG or MetaCyc, so a group may be only a fragment of its pathway.

- NAD + Glycerate <-> NADH + H+ + Tartronate semialdehyde in the cytosol. (R)-Glycerate:NAD+ oxidoreductase (EC 1.1.1.60), encoded by LG71_RS00545. KEGG R01745.
- Hydroxypyruvate <-> Tartronate semialdehyde in the cytosol. hydroxypyruvate aldose-ketose-isomerase (EC 5.3.1.22), encoded by LG71_RS16235 and LG71_RS05390. KEGG R01394.
- NADP + Glycerate <-> NADPH + H+ + Tartronate semialdehyde in the cytosol. (R)-Glycerate:NADP+ oxidoreductase (EC 1.1.1.60), encoded by LG71_RS00545. KEGG R01747.
- Isocitrate <-> Succinate + Glyoxalate in the cytosol. isocitrate glyoxylate-lyase (succinate-forming) (EC 4.1.3.1), encoded by LG71_RS05230. KEGG R00479.
- H2O + NAD + Glyoxalate <-> NADH + 2 H+ + Oxalate in the cytosol. aldehyde dehydrogenase (glyoxylate, NAD), encoded by LG71_RS08885 and LG71_RS02145 and LG71_RS20880 and LG71_RS15855.
- 4-Hydroxy-2-oxoglutarate <-> Pyruvate + Glyoxalate in the cytosol. 4-hydroxy-2-oxoglutarate glyoxylate-lyase (pyruvate-forming) (EC 4.1.3.16, 4.1.3.42), encoded by LG71_RS14260 and LG71_RS00170. KEGG R00470.
- 2 H2O2 -> 2 H2O + O2 in the cytosol. hydrogen-peroxide:hydrogen-peroxide oxidoreductase (EC 1.11.1.21, 1.11.1.6), encoded by LG71_RS04640 and LG71_RS17965. KEGG R00009.
- H2O + 10-Formyltetrahydrofolate -> Formate + H+ + Tetrahydrofolate in the cytosol. 10-Formyltetrahydrofolate amidohydrolase (EC 3.5.1.10), encoded by LG71_RS14815. KEGG R00944.
- NAD + Formate -> NADH + CO2 in the cytosol. Formate:NAD+ oxidoreductase (EC 1.17.1.9, 1.2.1.2), encoded by LG71_RS16845 or (LG71_RS16855 and LG71_RS16860) or LG71_RS16850 or LG71_RS13390 or (LG71_RS04455 and LG71_RS04460) or LG71_RS04445 or LG71_RS04450 or LG71_RS04465. KEGG R00519.
- H2O + 2-Phosphoglycolate -> Phosphate + Glycolate in the cytosol. 2-Phosphoglycolate phosphohydrolase (EC 3.1.3.18), encoded by LG71_RS02820. KEGG R01334.

Genes: LG71_RS00545, LG71_RS05230, LG71_RS16235, LG71_RS05390, LG71_RS08885, LG71_RS02145, LG71_RS20880, LG71_RS15855, LG71_RS04640, LG71_RS17965, LG71_RS14260, LG71_RS00170, LG71_RS14815, LG71_RS16845, LG71_RS16855, LG71_RS16860, LG71_RS16850, LG71_RS13390, LG71_RS04455, LG71_RS04460, LG71_RS04445, LG71_RS04450, LG71_RS04465, LG71_RS02820

Subsystem: Glyoxylate and dicarboxylate metabolism